gimme_rna_output (diCenzo-GC/Tn-Core): Porphyrin and chlorophyll metabolism
Organism: an organism or community that the file does not name
25 reactions and 26 genes.
The model file names no subsystems; reactions are grouped by the subsystem or pathway that their identifiers have in BiGG, VMH, KEGG or MetaCyc, so a group may be only a fragment of its pathway.

1. precorrin-6Y:NADP+ oxidoreductase, EC 1.3.1.54
   NADP + Precorrin 6B <=> H+ + NADPH + Precorrin 6A  (cytosol)
   Genes: smc03189
   Note: PROTEIN_ASSOCIATION:cobK;KEGG_RID:R05150;PROTEIN_CLASS:1.3.1.54

2. Precorrin 5 <=> Precorrin 6X, EC 2.1.1.152
   H2O + S-Adenosyl-L-methionine + Precorrin 5 <=> 2 H+ + Acetate + Precorrin 6A + S-Adenosyl-homocysteine  (cytosol)
   Genes: smc03194
   Note: PROTEIN_ASSOCIATION:cobF;KEGG_RID:R05219;PROTEIN_CLASS:2.1.1.152

3. S-Adenosyl-L-methionine:precorrin-4 C20-methyltransferase, EC 2.1.1.130
   H+ + Precorrin 2 + S-Adenosyl-L-methionine <=> Precorrin 3A + S-Adenosyl-homocysteine  (cytosol)
   Genes: smc03191
   Note: PROTEIN_ASSOCIATION:cobI;KEGG_RID:R03948;PROTEIN_CLASS:2.1.1.130

4. S-Adenosyl-L-methionine:1-precorrin-6Y C5,15-methyltransferase, EC 2.1.1.132
   Precorrin 6B + 2 S-Adenosyl-L-methionine <=> 2 H+ + CO2 + 2 S-Adenosyl-homocysteine + Precorrin 8  (cytosol)
   Genes: smc03188 or smc03188
   Note: PROTEIN_ASSOCIATION:(cobL or cobL);KEGG_RID:R05149;PROTEIN_CLASS:2.1.1.132

5. S-adenosyl-L-methionine:precorrin-4 C11 methyltransferase, EC 2.1.1.133
   S-Adenosyl-L-methionine + Precorrin 4 <=> H+ + S-Adenosyl-homocysteine + Precorrin 5  (cytosol)
   Genes: smc03187
   Note: PROTEIN_ASSOCIATION:cobM;KEGG_RID:R05181;PROTEIN_CLASS:2.1.1.133

6. S-Adenosyl-L-methionine:uroporphyrin-III C-methyltransferase, EC 2.1.1.107
   2 S-Adenosyl-L-methionine + UroporphyrinogenIII <=> 2 H+ + 2 S-Adenosyl-homocysteine + Precorrin 2  (cytosol)
   Genes: smc01053 or smb20987 or smc04284
   Note: PROTEIN_ASSOCIATION:(cysG or smb20987 or cobA);KEGG_RID:R03194;PROTEIN_CLASS:2.1.1.107

7. S-Adenosyl-L-methionine:precorrin-3B C17-methyltransferase, EC 2.1.1.131
   Precorrin 3B + S-Adenosyl-L-methionine <=> 2 H+ + S-Adenosyl-homocysteine + Precorrin 4  (cytosol)
   Genes: smc04285 or smc03190
   Note: PROTEIN_ASSOCIATION:(cobE or cobJ);KEGG_RID:R05180;PROTEIN_CLASS:2.1.1.131

8. Precorrin 8X 11,12-methylmutase, EC 5.4.1.2, 5.4.99.61
   H+ + Precorrin 8 <=> Hydrogenobyrinate  (cytosol)
   Genes: smc03192
   Note: PROTEIN_ASSOCIATION:cobH;KEGG_RID:R05177;PROTEIN_CLASS:5.4.1.2

9. Nicotinate-nucleotide:dimethylbenzimidazole, EC 2.4.2.21
   Dimethylbenzimidazole + Nicotinate ribonucleotide <=> H+ + Niacin + alpha-Ribazole 5'-phosphate  (cytosol)
   Genes: smc04214
   Note: PROTEIN_ASSOCIATION:cobT;KEGG_RID:R04148;PROTEIN_CLASS:2.4.2.21

10. alpha-ribazole 5-phosphate phosphatase, EC 3.1.3.73
   H2O + alpha-Ribazole 5'-phosphate => H+ + Phosphate + alpha-Ribazole  (cytosol)
   Genes: unknown gene
   Note: PROTEIN_ASSOCIATION:Unknown;KEGG_RID:R04594;PROTEIN_CLASS:3.1.3.73

11. Adenosylcobalamin 5'-phosphate synthase, EC 2.7.8.26
   Adenosylcobinamide-GDP + alpha-Ribazole <=> GMP + Calomide  (cytosol)
   Genes: smc04215
   Note: PROTEIN_ASSOCIATION:cobS;KEGG_RID:R05223;PROTEIN_CLASS:2.7.8.26

12. cob(I)alamin adenosyltransferase, EC 2.5.1.17
   ATP + Cbl <=> Triphosphate + Calomide  (cytosol)
   Genes: smc04302 or smc00731
   Note: PROTEIN_ASSOCIATION:(cobO or smc00731);KEGG_RID:R01492;PROTEIN_CLASS:2.5.1.17

13. ATP:cob(I)yrinic acid-a,c-diamide Cobeta-adenosyltransferase, EC 2.5.1.17
   ATP + Cob(I)yrinate diamide <=> Triphosphate + Adenosyl cobyrinate diamide  (cytosol)
   Genes: smc04302 or smc00731
   Note: PROTEIN_ASSOCIATION:(cobO or smc00731);KEGG_RID:R05220;PROTEIN_CLASS:2.5.1.17

14. adenosylcobyric acid synthase (glutamine-hydrolysing), EC 6.3.5.10
   4 ATP + 4 H2O + 4 L-Glutamine + Adenosyl cobyrinate diamide <=> 4 H+ + 4 ADP + 4 Phosphate + Adenosylcobyric acid + 4 L-Glutamate  (cytosol)
   Genes: smc04309
   Note: PROTEIN_ASSOCIATION:cobQ;KEGG_RID:R05225;PROTEIN_CLASS:6.3.5.10

15. adenosylcobyric acid:(R)-1-aminopropan-2-yl phosphate ligase, EC 6.3.1.10
   ATP + Adenosylcobyric acid + (R)-1-Aminopropan-2-yl phosphate <=> 2 H+ + ADP + Phosphate + Adenosyl cobinamide phosphate  (cytosol)
   Genes: smc04279
   Note: PROTEIN_ASSOCIATION:cobD;KEGG_RID:R06529;PROTEIN_CLASS:6.3.1.10

16. rxn04413, EC 2.7.1.156
   Adenosyl cobinamide + GTP <=> H+ + GDP + Adenosyl cobinamide phosphate  (cytosol)
   Genes: smc04305
   Note: PROTEIN_ASSOCIATION:cobU;KEGG_RID:R06558;PROTEIN_CLASS:2.7.1.156

17. Adenosyl cobinamide phosphate guanyltransferase, EC 2.7.7.62
   H+ + GTP + Adenosyl cobinamide phosphate <=> PPi + Adenosylcobinamide-GDP  (cytosol)
   Genes: smc04305
   Note: PROTEIN_ASSOCIATION:cobU;KEGG_RID:R05222;PROTEIN_CLASS:2.7.7.62

18. Adenosyl cobinamide kinase, EC 2.7.1.156
   ATP + Adenosyl cobinamide <=> H+ + ADP + Adenosyl cobinamide phosphate  (cytosol)
   Genes: smc04305
   Note: PROTEIN_ASSOCIATION:cobU;KEGG_RID:R05221;PROTEIN_CLASS:2.7.1.156

19. 5-Aminolevulinate hydro-lyase(adding 5-aminolevulinate and, EC 4.2.1.24
   2 5-Aminolevulinate => H+ + 2 H2O + Porphobilinogen  (cytosol)
   Genes: smc01766
   Note: PROTEIN_ASSOCIATION:hemB;KEGG_RID:R00036;PROTEIN_CLASS:4.2.1.24

20. Porphobilinogen ammonia-lyase (polymerizing), EC 2.5.1.61, 4.3.1.8
   H2O + 4 Porphobilinogen => 4 NH3 + Hydroxymethylbilane  (cytosol)
   Genes: smc03231
   Note: PROTEIN_ASSOCIATION:hemC;KEGG_RID:R00084;PROTEIN_CLASS:4.3.1.8

21. Hydroxymethylbilane hydro-lyase(cyclizing), EC 4.2.1.75
   Hydroxymethylbilane <=> H2O + UroporphyrinogenIII  (cytosol)
   Genes: smc03232
   Note: PROTEIN_ASSOCIATION:hemD;KEGG_RID:R03165;PROTEIN_CLASS:4.2.1.75

22. cobaltochelatase, EC 6.6.1.2
   ATP + H2O + Hydrogenobyrinate diamide + Co2+ <=> 2 H+ + ADP + Phosphate + Cob(II)yrinate diamide  (cytosol)
   Genes: smc00701 or smc00700
   Note: PROTEIN_ASSOCIATION:(cobT or cobS);KEGG_RID:R05227

23. cob(II)yrinic acid-a,c-diamide:FMN oxidoreductase, EC 1.16.8.1
   2 Cob(II)yrinate diamide + FMNH2 <=> 2 H+ + FMN + 2 Cob(I)yrinate diamide  (cytosol)
   Genes: smc00166
   Note: PROTEIN_ASSOCIATION:smc00166;KEGG_RID:R05218;PROTEIN_CLASS:1.16.8.1

24. L-threonine-O-3-phosphate carboxy-lyase, EC 4.1.1.81
   H+ + L-Threonine phosphate => CO2 + (R)-1-Aminopropan-2-yl phosphate  (cytosol)
   Genes: smc04281
   Note: PROTEIN_ASSOCIATION:cobC;KEGG_RID:R06530;PROTEIN_CLASS:4.1.1.81

25. L-Glutamyl-tRNA(Glu) synthetase, EC 6.1.1.17, 6.1.1.24
   H+ + ATP + L-Glutamine + tRNA-Glu => PPi + AMP + L-Glutamyl-tRNA-Glu  (cytosol)
   Genes: smc03172
   Note: PROTEIN_ASSOCIATION:gltX;PROTEIN_CLASS:6.1.1.17

Genes: smc03189, smc03191, smc04214, smc03194, smc04279, smc01766, smc03188, smc04305, smc03187, smc04302, smc00731, smc00701, smc00700, smc01053, smb20987, smc04284, smc04281, smc03231, smc04285, smc03190, smc04215, smc00166, smc03232, smc04309, smc03192, smc03172